One subsystem of AGORA2 Staphylococcus aureus subsp aureus VRS3a, a genome-scale metabolic model of Staphylococcus aureus subsp aureus VRS3a, version 2.01: 5 reactions and 7 genes.

- Acetoacetate + ATP + CoA → Acetoacetyl-CoA + AMP + Diphosphate in the cytosol. Acetoacetyl Coenzyme A:Acetate Coa-Transferase (EC 6.2.1.16), encoded by (MQE_RS05495 or MQE_RS05210 or MQE_RS07210) and unknown gene.
- 2-Oxobutanoate + CoA → Formate + Propanoyl-CoA in the cytosol. 2-Oxobutanoate formate lyase (EC 2.3.1.54), encoded by MQE_RS05445.
- phosphate + Propanoyl-CoA → CoA + Propanoyl phosphate in the cytosol. Phosphate acetyltransferase (EC 2.3.1.8), encoded by MQE_RS07275.
- ADP + Propanoyl phosphate ⇌ ATP + Propionate in the cytosol. Propionate kinase (EC 2.7.2.1), encoded by MQE_RS12765.
- ATP + CoA + Propionate → ADP + phosphate + Propanoyl-CoA in the cytosol. Acetate Coenzyme A Ligase (ADP-Forming) (EC 6.2.1.13), encoded by unknown gene and MQE_RS12895.

Genes: MQE_RS05495, MQE_RS05210, MQE_RS07210, MQE_RS12895, MQE_RS05445, MQE_RS12765, MQE_RS07275

Subsystem: Propanoate metabolism